RU47_model (JuanJ092/RU47-modelos): Nitrogen metabolism
Organism: an organism or community that the file does not name
21 reactions and 23 genes.
The model file names no subsystems; reactions are grouped by the subsystem or pathway that their identifiers have in BiGG, VMH, KEGG or MetaCyc, so a group may be only a fragment of its pathway.

1. 4-(2-Aminoethyl)-1,2-benzenediol:oxygen oxidoreductase(deaminating)(flavin-containing), EC 1.4.3.21, 1.4.3.4, 1.4.9.2, 1.4.99.4
   Dopamine + H2O + O2 -> 3,4-Dihydroxyphenylacetaldehyde + Hydrogen peroxide + Ammonium  (periplasm)
   Genes: WP_090456838.1

2. Agmatine deaminase, EC 3.5.3.12
   Agmatine + H2O -> N-Carbamoylputrescine + Ammonium  (cytosol)
   Genes: WP_057712442.1

3. N-carbamoylputrescine amidohydrolase
   N-Carbamoylputrescine + 2 H2O + H+ -> Bicarbonate + Ammonium + Putrescine  (cytosol)
   Genes: WP_090452199.1 or WP_090456699.1

4. Urea carboxylase, EC 6.3.4.6
   ATP + Bicarbonate + Urea <-> ADP + Allophanate + H+ + Phosphate  (cytosol)
   Genes: WP_090453642.1 or WP_090453712.1

5. Allophanate hydrolase, EC 3.5.1.54
   Allophanate + H2O + 3 H+ -> 2 CO2 + 2 Ammonium  (cytosol)
   Genes: WP_090453642.1 or WP_090453710.1 or (WP_090453710.1 and WP_090453712.1)

6. Allantoinase, EC 3.5.2.5
   Allantoin + H2O -> Allantoate + H+  (cytosol)
   Genes: WP_057715758.1 or WP_090456482.1

7. ANDO1
   Anthranilate + NADH + O2 + 2 H+ -> Catechol + CO2 + NAD+ + Ammonia  (cytosol)
   Genes: WP_057714248.1 and WP_090456502.1

8. ANDO2
   Anthranilate + NADPH + O2 + 2 H+ -> Catechol + CO2 + NADP+ + Ammonia  (cytosol)
   Genes: WP_057714248.1 and WP_090456502.1

9. Carbamate kinase, EC 2.7.2.2
   ATP + CO2 + Ammonium <-> ADP + Carbamoyl phosphate + 2 H+  (cytosol)
   Genes: WP_057713528.1

10. Carboxylic acid dissociation
   CO2 + H2O <-> Carbonic acid  (cytosol)
   Genes: WP_008045785.1 or WP_090452320.1

11. Nitrate reductase (Ubiquinol-8)
   Nitrate [periplasm] + Ubiquinol-8 [cytosol] -> H2O [periplasm] + Nitrite [periplasm] + Ubiquinone-8 [cytosol]
   Genes: WP_085723386.1 and WP_090453787.1 and WP_371319448.1

12. Nitrate reductase (Menaquinol-8) (periplasm), EC 1.7.99.4
   Menaquinol 8 [cytosol] + Nitrate [periplasm] -> H2O [periplasm] + Menaquinone 8 [cytosol] + Nitrite [periplasm]
   Genes: (WP_085723386.1 and WP_090453787.1 and WP_371319448.1) or (WP_057715921.1 and WP_085723386.1 and WP_090453787.1 and WP_371319448.1)

13. Nitric oxide dioxygenase, EC 1.14.12.17
   NADH + 2 Nitric oxide + 2 O2 -> H+ + NAD+ + 2 Nitrate  (cytosol)
   Genes: WP_057716362.1 or WP_090452251.1

14. Ferredoxin-nitrate reductase, EC 1.7.7.2
   2 Reduced ferredoxin + 2 H+ + Nitrate -> 2 Oxidized ferredoxin + H2O + Nitrite  (cytosol)
   Genes: WP_090454043.1

15. Nitrite Reductase (NADPH), EC 1.7.1.4
   5 H+ + 3 NADPH + Nitrite -> 2 H2O + 3 NADP+ + Ammonium  (cytosol)
   Genes: WP_046042889.1

16. Nitrite reductase (NADH)
   4 H+ + 3 NADH + Nitrite -> H2O + 3 NAD+ + Ammonium hydroxide  (cytosol)
   Genes: WP_046042889.1

17. Nitrite reductase (NADPH), EC 1.7.1.4
   4 H+ + 3 NADPH + Nitrite -> H2O + 3 NADP+ + Ammonium hydroxide  (cytosol)
   Genes: WP_046042889.1

18. Nitric oxide dioxygenase, EC 1.14.12.17
   NADPH + 2 Nitric oxide + 2 O2 -> H+ + NADP+ + 2 Nitrate  (cytosol)
   Genes: WP_057716362.1 or WP_090452251.1

19. Phenethylamine oxidase, EC 1.4.3.21, 1.4.3.22, 1.4.3.4, 1.4.3.6
   H2O + O2 + Phenethylamine -> Hydrogen peroxide + Ammonium + Phenylacetaldehyde  (periplasm)
   Genes: WP_090456838.1

20. Tyramine:oxygen oxidoreductase(deaminating)(flavin-containing) (periplasm), EC 1.4.3.21, 1.4.3.22, 1.4.3.4, 1.4.9.2, 1.4.99.4
   H2O + O2 + Tyramine -> 4-Hydroxyphenylacetaldehyde + Hydrogen peroxide + Ammonium  (periplasm)
   Genes: WP_090456838.1

21. Ureidoglycolate hydrolase, EC 3.5.1.116, 3.5.3.19
   H2O + 2 H+ + (-)-Ureidoglycolate -> CO2 + Glyoxylate + 2 Ammonium  (cytosol)
   Genes: WP_085723223.1

Genes: WP_090456838.1, WP_057712442.1, WP_057715758.1, WP_090456482.1, WP_090453642.1, WP_090453710.1, WP_090453712.1, WP_057714248.1, WP_090456502.1, WP_057713528.1, WP_090452199.1, WP_090456699.1, WP_008045785.1, WP_090452320.1, WP_090454043.1, WP_085723386.1, WP_090453787.1, WP_371319448.1, WP_057715921.1, WP_057716362.1, WP_090452251.1, WP_046042889.1, WP_085723223.1